One subsystem of AGORA2 Escherichia coli 2749250, a genome-scale metabolic model of Escherichia coli 2749250, version 2.01: 4 reactions and 4 genes.

1. Dimethylallyltranstransferase, EC 2.5.1.1
   Dimethylallyl diphosphate + Isopentenyl diphosphate => Geranyl diphosphate + Diphosphate  (cytosol)
   Genes: (EC2749250_RS21750 or WP_000347237.1) and EC2749250_RS06725 and unknown genes
   Rhea 22411; KEGG R01658; MetaNetX MNXR97512

2. Geranyltranstransferase, EC 2.5.1.10
   Geranyl diphosphate + Isopentenyl diphosphate => Farnesyl diphosphate + Diphosphate  (cytosol)
   Genes: ((WP_000347237.1 or EC2749250_RS21750) and unknown genes and EC2749250_RS06725) or (WP_000347237.1 or EC2749250_RS21750)
   Rhea 19364; KEGG R02003; MetaNetX MNXR99634

3. Farnesyltranstransferase, EC 2.5.1.29
   Farnesyl diphosphate + Isopentenyl diphosphate => 2-trans,6-trans,10-trans-geranylgeranyl diphosphate(3-) + Diphosphate  (cytosol)
   Genes: EC2749250_RS06725
   MetaNetX MNXR55435

4. Farnesyltranstransferase (Trans, Trans, Cis-Geranylgeranyl Diphosphate-Generating), EC 2.5.1.-
   Farnesyl diphosphate + Isopentenyl diphosphate => Diphosphate + trans,trans,cis-Geranylgeranyl diphosphate  (cytosol)
   Genes: EC2749250_RS22990
   MetaNetX MNXR99666

Genes: EC2749250_RS21750, WP_000347237.1, EC2749250_RS06725, EC2749250_RS22990

Subsystem: Cholesterol metabolism